AGORA2 Salmonella enterica subsp enterica serovar Mbandaka str 2009K 0807: Ubiquinone and other terpenoid-quinone biosynthesis
Organism: Salmonella enterica subsp enterica serovar Mbandaka str 2009K 0807
24 reactions and 19 genes.

1. oxidoreductase, EC 1.14.13.-
   2-Octaprenyl-3-methyl-6-methoxy-1,4-benzoquinone + Nicotinamide adenine dinucleotide phosphate - reduced + O2 → Water + Nicotinamide adenine dinucleotide phosphate + 2-Octaprenyl-3-methyl-5-hydroxy-6-methoxy-1,4-benzoquinone  (cytosol)
   Genes: 1235459.3.713_16.peg

2. 3-demethylubiquinone-9 3-o-methyltransferase, EC 2.1.1.64
   S-Adenosyl-L-methionine + 2-Octaprenyl-3-methyl-5-hydroxy-6-methoxy-1,4-benzoquinone ⇌ S-Adenosyl-L-homocysteine + Ubiquinone-8  (cytosol)
   Genes: 1235459.3.2967_11.peg or 1235459.3.2967_11.peg or 1235459.3.4234_11.peg or 1235459.3.4234_11.peg

3. S-adenosylmethione:2-demthylmenaquinone methyltransferase (menaquinone 8)
   2-Demethylmenaquinone 8 + S-Adenosyl-L-methionine ⇌ S-Adenosyl-L-homocysteine + proton + Menaquinone 8  (cytosol)
   Genes: 1235459.3.4054.peg

4. S-adenosylmethione:2-demthylmenaquinole methyltransferase (menaquinone 8), EC 2.1.1.163
   2-Demethylmenaquinol 8 + S-Adenosyl-L-methionine → S-Adenosyl-L-homocysteine + proton + Menaquinol 8  (cytosol)

5. Chorismate pyruvate lyase, EC 4.1.3.40
   chorismate → 4-hydroxybenzoate + Pyruvate  (cytosol)
   Genes: 1235459.3.1311_1.peg

6. Hydroxybenzoate octaprenyltransferase, EC 2.5.1.39
   4-hydroxybenzoate + all-trans-Octaprenyl diphosphate → 3-Octaprenyl-4-hydroxybenzoate + Diphosphate  (cytosol)
   Genes: 1235459.3.1310_4.peg

7. Octaprenyl-hydroxybenzoate decarboxylase, EC 4.1.1.-
   3-Octaprenyl-4-hydroxybenzoate + proton → 2-Octaprenylphenol + Carbon dioxide  (cytosol)
   Genes: 1235459.3.4046_6.peg

8. R04987, EC 1.14.13.-
   2-Octaprenylphenol + proton + Nicotinamide adenine dinucleotide phosphate - reduced + O2 → 2-Octaprenyl-6-hydroxyphenol + Water + Nicotinamide adenine dinucleotide phosphate  (cytosol)
   Genes: 1235459.3.2715.peg

9. 2-octaprenyl-6-hydroxyphenol methylase, EC 2.1.1.222, 2.1.1.64
   2-Octaprenyl-6-hydroxyphenol + S-Adenosyl-L-methionine → 2-Octaprenyl-6-methoxyphenol + S-Adenosyl-L-homocysteine + proton  (cytosol)
   Genes: 1235459.3.2967_11.peg or 1235459.3.2967_11.peg or 1235459.3.4234_11.peg or 1235459.3.4234_11.peg

10. 2-octaprenyl-6-methoxyphenol hydroxylase, EC 1.14.13.-
   2-Octaprenyl-6-methoxyphenol + O2 → 2-Octaprenyl-6-methoxy-1,4-benzoquinone + Water  (cytosol)
   Genes: 1235459.3.712.peg

11. 2-octaprenyl-6-methoxyphenol hydroxylase (anaerobic), EC 1.14.13.-
   2-Octaprenyl-6-methoxyphenol + 2 ATP + 3 Water + Nicotinamide adenine dinucleotide → 2-Octaprenyl-6-methoxy-1,4-benzoquinol + 2 ADP + 3 proton + Nicotinamide adenine dinucleotide - reduced + 2 hydrogenphosphate  (cytosol)

12. 2-Octaprenyl-6-methoxy-benzoquinol methylase, EC 2.1.1.201
   2-Octaprenyl-6-methoxy-1,4-benzoquinol + S-Adenosyl-L-methionine → 2-Octaprenyl-3-methyl-6-methoxy- 1,4-benzoquinol + S-Adenosyl-L-homocysteine + proton  (cytosol)

13. 2-Octaprenyl-3-methyl-6-methoxy-1,4-benzoquinol hydroxylase (anaerobic), EC 1.14.13.-
   2-Octaprenyl-3-methyl-6-methoxy- 1,4-benzoquinol + 2 ATP + 3 Water + Nicotinamide adenine dinucleotide → 2-Octaprenyl-3-methyl-5-hydroxy-6-methoxy-1,4-benzoquinol + 2 ADP + 3 proton + Nicotinamide adenine dinucleotide - reduced + 2 hydrogenphosphate  (cytosol)

14. 3-Dimethylubiquinonol 3-methyltransferase, EC 2.1.1.64
   2-Octaprenyl-3-methyl-5-hydroxy-6-methoxy-1,4-benzoquinol + S-Adenosyl-L-methionine → S-Adenosyl-L-homocysteine + proton + Ubiquinol-8  (cytosol)

15. 2-Octaprenylphenol hydroxylase (anaerobic)
   2-Octaprenylphenol + 2 ATP + 3 Water + Nicotinamide adenine dinucleotide → 2-Octaprenyl-6-hydroxyphenol + 2 ADP + 3 proton + Nicotinamide adenine dinucleotide - reduced + 2 hydrogenphosphate  (cytosol)

16. isochorismate synthase, EC 5.4.99.6
   chorismate ⇌ Isochorismate  (cytosol)
   Genes: 1235459.3.4200.peg

17. 2-succinyl-5-enolpyruvyl-6-hydroxy-3-cyclohexene-1-carboxylic-acid synthase, EC 2.2.1.9
   2-Oxoglutarate + proton + Isochorismate → 2-Succinyl-5-enolpyruvyl-6-hydroxy-3-cyclohexene-1-carboxylate + Carbon dioxide  (cytosol)
   Genes: 1235459.3.4201.peg

18. 2-succinyl-6-hydroxy-2,4-cyclohexadiene-1-carboxylate synthase, EC 4.2.99.20
   2-Succinyl-5-enolpyruvyl-6-hydroxy-3-cyclohexene-1-carboxylate → 2-Succinyl-6-hydroxy-2,4-cyclohexadiene-1-carboxylate + Pyruvate  (cytosol)
   Genes: 1235459.3.4202.peg

19. O-succinylbenzoate-CoA synthase, EC 4.2.1.-
   2-Succinyl-6-hydroxy-2,4-cyclohexadiene-1-carboxylate → Water + o-Succinylbenzoate  (cytosol)
   Genes: 1235459.3.4204.peg

20. o-succinylbenzoate-CoA ligase, EC 6.2.1.26
   ATP + Coenzyme A + o-Succinylbenzoate → AMP + Diphosphate + O-Succinylbenzoyl-CoA  (cytosol)
   Genes: 1235459.3.4205.peg

21. 1,4-dihydroxy-2-naphthoyl-CoA synthase
   proton + O-Succinylbenzoyl-CoA → 1,4-Dihydroxy-2-naphthoyl-CoA + Water  (cytosol)
   Genes: SEEM1958_RS08165 or SEEM1958_RS03780

22. 1,4-dihydroxy-2-naphthoyl-CoA hydrolase
   1,4-Dihydroxy-2-naphthoyl-CoA + Water → Coenzyme A + 1,4-Dihydroxy-2-naphthoate + proton  (cytosol)
   Genes: 1235459.3.400.peg

23. 1,4-dihydroxy-2-naphthoate octaprenyltransferase
   1,4-Dihydroxy-2-naphthoate + all-trans-Octaprenyl diphosphate → 2-Demethylmenaquinone 8 + Carbon dioxide + proton + Diphosphate  (cytosol)
   Genes: 1235459.3.3359.peg

24. naphthoate synthase, EC 4.1.3.36
   O-Succinylbenzoyl-CoA → Coenzyme A + 1,4-Dihydroxy-2-naphthoate  (cytosol)
   Genes: 1235459.3.4203.peg

Genes: 1235459.3.713_16.peg, 1235459.3.712.peg, 1235459.3.4054.peg, 1235459.3.1311_1.peg, 1235459.3.3359.peg, SEEM1958_RS08165, SEEM1958_RS03780, 1235459.3.2967_11.peg, 1235459.3.4234_11.peg, 1235459.3.1310_4.peg, 1235459.3.4200.peg, 1235459.3.400.peg, 1235459.3.2715.peg, 1235459.3.4203.peg, 1235459.3.4046_6.peg, 1235459.3.4201.peg, 1235459.3.4202.peg, 1235459.3.4205.peg, 1235459.3.4204.peg